BiGGr 562_14013: genome-scale metabolic model of Escherichia coli (genome 562.14013)
A strain model in the BiGGr repository.

The model has 2732 reactions, 1938 metabolites and 1480 genes. Metabolites by compartment: cytosol 1129, periplasm 467, extracellular space 342.
The model file names no subsystems; reactions are grouped by the subsystem or pathway that their identifiers have in BiGG, VMH, KEGG or MetaCyc, so a group may be only a fragment of its pathway.

Subsystems (reactions, genes):
- Reactions with no subsystem: 579, 252
- Exchange and demand reactions: 337, 0
- Transport, Inner Membrane: 301, 267
- Transport, Outer Membrane Porin: 268, 8
- Alternate Carbon Metabolism: 208, 191
- Cofactor and Prosthetic Group Biosynthesis: 145, 133
- Transport: 132, 102
- Nucleotide Salvage Pathway: 128, 83
- Inorganic Ion Transport and Metabolism: 68, 68
- Cell Envelope Biosynthesis: 54, 37
- Oxidative Phosphorylation: 49, 94
- Glycerophospholipid metabolism: 39, 11
- Transport, Outer Membrane: 39, 18
- Arginine and proline metabolism: 38, 38
- Membrane Lipid Metabolism: 29, 10
- Purine and Pyrimidine Biosynthesis: 26, 21
- Tyrosine, Tryptophan, and Phenylalanine Metabolism: 24, 24
- Lipopolysaccharide Biosynthesis / Recycling: 22, 23
- Threonine and Lysine Metabolism: 19, 25
- Glycolysis / Gluconeogenesis: 18, 32
- Glycine and Serine Metabolism: 18, 20
- Valine, leucine, and isoleucine metabolism: 16, 16
- Nitrogen metabolism: 14, 12
- Methionine Metabolism: 14, 10
- Citric Acid Cycle: 12, 21
- Cysteine Metabolism: 12, 20
- Pentose phosphate pathway: 12, 13
- Nucleotide Metabolism: 9, 9
- Pyruvate metabolism: 9, 34
- Methylglyoxal Metabolism: 9, 12
- Alanine and Aspartate Metabolism: 8, 12
- Histidine metabolism: 8, 9
- Metabolite Repair: 8, 2
- Anaplerotic Reactions: 7, 10
- Folate Metabolism: 7, 8
- Cofactor and Prosthetic Group Metabolism: 5, 7
- Glyoxylate Metabolism: 5, 4
- Murein Recycling: 5, 5
- Glutamate metabolism: 4, 6
- Purine metabolism: 3, 2
- Amino Acid Metabolism: 2, 2
- Carbohydrates and related molecules: 2, 4
- Alternate Carbon: 2, 1
- Inorganic polyphosphates metabolism: 1, 3
- Vitamins & Cofactor Biosynthesis: 1, 1
- Nicotinate and nicotinamide metabolism: 1, 2
- Cell Wall/Membrane/Envelope Metabolism: 1, 1
- Folate biosynthesis: 1, 1
- Nucleotides and nucleic acids: 1, 0
- Carbohydrate Metabolism: 1, 1
- Pyrimidine metabolism: 1, 2
- Glycine, serine and threonine metabolism: 1, 1
- Alternate Carbon and Nitrogen source, Amines and Polyamines Metabolism: 1, 1
- Galactose metabolism: 1, 1
- Amino acids and related molecules: 1, 1
- ROS Detoxification: 1, 2
- Other Amino Acid Metabolism: 1, 1
- Biomass and maintenance functions: 1, 0
- Glutathione metabolism: 1, 1
- Vitamin B6 metabolism: 1, 1
- Benzoate degradation: 1, 1

Biomass reaction Biomass reaction: 0.000223 (6R)-10-formyltetrahydrofolate(2-) [cytosol] + 2.6e-05 di-mu-sulfido-diiron(2+) [cytosol] + 0.000223 3-(all-trans-octaprenyl)benzene-1,2-diol [cytosol] + 0.00026 tetra-mu3-sulfido-tetrairon(2+) [cytosol] + 0.513689 L-alanine [cytosol] + 0.000223 (S)-S-adenosyl-L-methionine [cytosol] + 0.295792 L-argininium(1+) [cytosol] + 0.241055 L-asparagine [cytosol] + 0.241055 L-aspartate(1-) [cytosol] + 75.5522 ATP(4-) [cytosol] + 2e-06 biotinate [cytosol] + 0.005205 calcium(2+) [cytosol] + 0.005205 chloride [cytosol] + 0.000576 coenzyme A(4-) [cytosol] + 2.5e-05 cobalt(2+) [cytosol] + 0.133508 CTP(4-) [cytosol] + 0.000709 copper(2+) [cytosol] + 0.09158 L-cysteine zwitterion [cytosol] + 0.026166 dATP(4-) [cytosol] + 0.027017 dCTP(4-) [cytosol] + 0.027017 dGTP(4-) [cytosol] + 0.026166 dTTP(4-) [cytosol] + 0.000223 Flavin adenine dinucleotide oxidized [cytosol] + 0.006715 iron(2+) [cytosol] + 0.007808 iron(3+) [cytosol] + 0.26316 L-glutamine [cytosol] + 0.26316 L-glutamate(1-) [cytosol] + 0.612638 glycine [cytosol] + 0.215096 GTP(4-) [cytosol] + 70.0288 water [cytosol] + 0.094738 L-histidine zwitterion [cytosol] + 0.290529 L-isoleucine zwitterion [cytosol] + 0.195193 potassium(1+) [cytosol] + 0.019456 (KDO)2-lipid IVA(6-) [extracellular space] + 0.450531 L-leucine zwitterion [cytosol] + 0.343161 L-lysinium(1+) [cytosol] + 0.153686 L-methionine [cytosol] + 0.008675 magnesium(2+) [cytosol] + 0.000223 (6R)-5,10-methylenetetrahydrofolate(2-) [cytosol] + 0.000691 manganese(2+) [cytosol] + 7e-06 molybdate [cytosol] + 0.013894 Two disacharide linked murein units, pentapeptide crosslinked tetrapeptide (A2pm->D-ala) (middle of chain) [periplasm] + 0.001831 NAD(1-) [cytosol] + 0.000447 NADP(3-) [cytosol] + 0.013013 ammonium [cytosol] + 0.000323 nickel(2+) [cytosol] + 0.063814 1,2-dihexadecanoyl-sn-glycero-3-phosphoethanolamine zwitterion [periplasm] + 0.075214 Phosphatidylethanolamine (dihexadec-9enoyl, n-C16:1) [periplasm] + 0.185265 L-phenylalanine zwitterion [cytosol] + 0.000223 ferroheme b(2-) [cytosol] + 0.221055 L-proline [cytosol] + 0.000223 pyridoxal 5'-phosphate(2-) [cytosol] + 0.000223 riboflavin [cytosol] + 0.215792 L-serine [cytosol] + 0.000223 siroheme(8-) [cytosol] + 0.004338 sulfate [cytosol] + 9.8e-05 succinyl-CoA(5-) [cytosol] + 0.000223 (6S)-5,6,7,8-tetrahydrofolate(2-) [cytosol] + 0.000223 thiamine(1+) diphosphate(3-) [cytosol] + 0.253687 L-threonine zwitterion [cytosol] + 0.056843 L-tryptophan zwitterion [cytosol] + 0.137896 L-tyrosine [cytosol] + 5.5e-05 ditrans,polycis-undecaprenyl diphosphate(3-) [cytosol] + 0.144104 UTP(4-) [cytosol] + 0.423162 L-valine zwitterion [cytosol] + 0.000341 zinc(2+) [cytosol] => 75.3772 ADP(3-) [cytosol] + 75.3772 hydron [cytosol] + 75.3732 hydrogenphosphate [cytosol] + 0.773903 diphosphate(3-) [cytosol]

Biomass reaction Biomass reaction: 0.000223 (6R)-10-formyltetrahydrofolate(2-) [cytosol] + 0.000223 2-demethylmenaquinol-8 [cytosol] + 2.5e-05 di-mu-sulfido-diiron(2+) [cytosol] + 0.000248 tetra-mu3-sulfido-tetrairon(2+) [cytosol] + 0.000223 5-Methyltetrahydrofolate [cytosol] + 0.000279 acetyl-CoA(4-) [cytosol] + 0.000223 cobamamide [cytosol] + 0.499149 L-alanine [cytosol] + 0.000223 (S)-S-adenosyl-L-methionine [cytosol] + 0.28742 L-argininium(1+) [cytosol] + 0.234232 L-asparagine [cytosol] + 0.234232 L-aspartate(1-) [cytosol] + 75.5522 ATP(4-) [cytosol] + 2e-06 biotinate [cytosol] + 0.004952 calcium(2+) [cytosol] + 0.000223 chorismate(2-) [cytosol] + 0.004952 chloride [cytosol] + 0.002944 Cardiolipin (tetrahexadecanoyl, n-C16:0) [periplasm] + 0.00229 Cardiolipin (tetrahexadec-9-enoyl, n-C16:1) [periplasm] + 0.00118 Cardiolipin (tetraoctadec-11-enoyl, n-C18:1) [periplasm] + 0.000168 coenzyme A(4-) [cytosol] + 2.4e-05 cobalt(2+) [cytosol] + 0.008151 Core oligosaccharide lipid A [extracellular space] + 0.129799 CTP(4-) [cytosol] + 0.000674 copper(2+) [cytosol] + 0.088988 L-cysteine zwitterion [cytosol] + 0.024805 dATP(4-) [cytosol] + 0.025612 dCTP(4-) [cytosol] + 0.025612 dGTP(4-) [cytosol] + 0.024805 dTTP(4-) [cytosol] + 0.000223 enterobactin [cytosol] + 0.000223 Flavin adenine dinucleotide oxidized [cytosol] + 0.006388 iron(2+) [cytosol] + 0.007428 iron(3+) [cytosol] + 0.255712 L-glutamine [cytosol] + 0.255712 L-glutamate(1-) [cytosol] + 0.595297 glycine [cytosol] + 0.154187 Glycogen [cytosol] + 0.000223 glutathionate(1-) [cytosol] + 0.209121 GTP(4-) [cytosol] + 70.0288 water [cytosol] + 0.000223 ferroheme o(2-) [cytosol] + 0.092056 L-histidine zwitterion [cytosol] + 0.282306 L-isoleucine zwitterion [cytosol] + 0.18569 potassium(1+) [cytosol] + 0.437778 L-leucine zwitterion [cytosol] + 3e-06 Lipoate (protein bound) [cytosol] + 0.333448 L-lysinium(1+) [cytosol] + 3.1e-05 malonyl-CoA(5-) [cytosol] + 0.149336 L-methionine [cytosol] + 0.008253 magnesium(2+) [cytosol] + 0.000223 (6R)-5,10-methylenetetrahydrofolate(2-) [cytosol] + 0.000658 manganese(2+) [cytosol] + 7e-06 molybdate [cytosol] + 7e-06 Molybdopterin cytosine dinucleotide [cytosol] + 7e-06 Molybdopterin guanine dinucleotide [cytosol] + 0.000223 menaquinol-8 [cytosol] + 0.001345 Two linked disacharide tripeptide murein units (uncrosslinked, middle of chain) [periplasm] + 0.000605 Two disacharide linked murein units, tripeptide crosslinked tetrapeptide (A2pm->D-ala) (middle of chain) [periplasm] + 0.005381 Two linked disacharide tetrapeptide murein units (uncrosslinked, middle of chain) [periplasm] + 0.005448 Two disacharide linked murein units, tetrapeptide corsslinked tetrapeptide (A2pm->D-ala) (middle of chain) [periplasm] + 0.000673 Three disacharide linked murein units (tetrapeptide crosslinked tetrapeptide (A2pm->D-ala) & tetrapeptide corsslinked tetrapeptide (A2pm->D-ala)) (middle of chain) [periplasm] + 0.001787 NAD(1-) [cytosol] + 4.5e-05 NADH(2-) [cytosol] + 0.000112 NADP(3-) [cytosol] + 0.000335 NADPH(4-) [cytosol] + 0.012379 ammonium [cytosol] + 0.000307 nickel(2+) [cytosol] + 0.044164 1,2-dihexadecanoyl-sn-glycero-3-phosphoethanolamine zwitterion [periplasm] + 0.03435 Phosphatidylethanolamine (dihexadec-9enoyl, n-C16:1) [periplasm] + 0.017704 Phosphatidylethanolamine (dioctadec-11-enoyl, n-C18:1) [periplasm] + 0.010599 Phosphatidylglycerol (dihexadecanoyl, n-C16:0) [periplasm] + 0.008244 Phosphatidylglycerol (dihexadec-9-enoyl, n-C16:1) [periplasm] + 0.004249 Phosphatidylglycerol (dioctadec-11-enoyl, n-C18:1) [periplasm] + 0.180021 L-phenylalanine zwitterion [cytosol] + 0.000223 ferroheme b(2-) [cytosol] + 0.214798 L-proline [cytosol] + 0.03327 1,4-butanediammonium [cytosol] + 0.000223 pyridoxal 5'-phosphate(2-) [cytosol] + 0.000223 ubiquinol-8 [cytosol] + 0.000223 riboflavin [cytosol] + 0.209684 L-serine [cytosol] + 0.000223 siroheme(8-) [cytosol] + 0.004126 sulfate [cytosol] + 0.006744 spermidine(3+) [cytosol] + 9.8e-05 succinyl-CoA(5-) [cytosol] + 0.000223 (6S)-5,6,7,8-tetrahydrofolate(2-) [cytosol] + 0.000223 thiamine(1+) diphosphate(3-) [cytosol] + 0.246506 L-threonine zwitterion [cytosol] + 0.055234 L-tryptophan zwitterion [cytosol] + 0.133993 L-tyrosine [cytosol] + 5.5e-05 ditrans,polycis-undecaprenyl diphosphate(3-) [cytosol] + 0.140101 UTP(4-) [cytosol] + 0.411184 L-valine zwitterion [cytosol] + 0.000324 zinc(2+) [cytosol] => 75.3772 ADP(3-) [cytosol] + 75.3772 hydron [cytosol] + 75.3732 hydrogenphosphate [cytosol] + 0.749831 diphosphate(3-) [cytosol]